Nicotinate and nicotinamide metabolism in Lacticaseibacillus rhamnosus
Subsystem of Lactobacillus rhamnosus strain ASCC 3016 (Tjmoutinho/Lactobacillus), a genome-scale metabolic model of Lacticaseibacillus rhamnosus. It holds 10 reactions and 9 genes.
The model file names no subsystems; reactions are grouped by the subsystem or pathway that their identifiers have in BiGG, VMH, KEGG or MetaCyc, so a group may be only a fragment of its pathway.

1. N-Ribosylnicotinamide:orthophosphate ribosyltransferase, EC 2.4.2.1
   Phosphate + N-Ribosylnicotinamide <-> H+ + Nicotinamide + Ribose 1-phosphate  (cytosol)
   Genes: 47715_._209_._peg_._166

2. Nicotinamide amidohydrolase, EC 3.5.1.19, 3.5.1.4
   H2O + Nicotinamide -> NH3 + Niacin  (cytosol)
   Genes: 47715_._209_._peg_._1420

3. Nicotinate D-ribonucleoside:orthophosphate ribosyltransferase, EC 2.4.2.1
   Phosphate + Nicotinate D-ribonucleoside <-> H+ + Niacin + Ribose 1-phosphate  (cytosol)
   Genes: 47715_._209_._peg_._166

4. Nicotinate D-ribonucleotide:diphosphate phosphoribosyltransferase, EC 2.4.2.11
   PPi + Nicotinate ribonucleotide <-> PRPP + Niacin  (cytosol)
   Genes: 47715_._209_._peg_._1421 or 47715_._209_._peg_._2945

5. Nicotinate-nucleotide:pyrophosphate phosphoribosyltransferase (carboxylating), EC 2.4.2.19
   H+ + PRPP + Quinolinate -> CO2 + PPi + Nicotinate ribonucleotide  (cytosol)
   Genes: 47715_._209_._peg_._2418

6. ATP:nicotinamide-nucleotide adenylyltransferase, EC 2.7.7.1, 2.7.7.18
   ATP + Nicotinate ribonucleotide <-> PPi + Deamido-NAD  (cytosol)
   Genes: 47715_._209_._peg_._2819 or 47715_._209_._peg_._2819

7. deamido-NAD+:ammonia ligase (AMP-forming), EC 6.3.1.5, 6.3.5.1
   ATP + NH3 + Deamido-NAD -> NAD + PPi + AMP + 2 H+  (cytosol)
   Genes: 47715_._209_._peg_._2943

8. ATP:N-ribosylnicotinamide 5'-phosphotransferase, EC 2.7.1.22
   ATP + N-Ribosylnicotinamide <-> ADP + H+ + Nicotinamide ribonucleotide  (cytosol)
   Genes: 47715_._209_._peg_._789

9. ATP:nicotinamide-nucleotide adenylyltransferase, EC 2.7.7.1, 2.7.7.18
   ATP + Nicotinamide ribonucleotide <-> NAD + PPi  (cytosol)
   Genes: 47715_._209_._peg_._2819

10. ATP:NAD+ 2'-phosphotransferase, EC 2.7.1.23
   ATP + NAD <-> NADP + ADP + H+  (cytosol)
   Genes: 47715_._209_._peg_._2178